Pathway: Pentose and glucuronate interconversions - Sinorhizobium fredii USDA 257
KEGG pathway sfd00040
Organism: Sinorhizobium fredii USDA 257 (Prokaryotes > Bacteria > Alphaproteobacteria > Sinorhizobium)
Derived from the reference map by orthology, which does not show that the pathway is active here.
Class: Metabolism > Carbohydrate metabolism

Reactions:
UDP-glucose <=> UDP-glucuronate. UDP-glucose + H2O + 2 NAD+ <=> UDP-glucuronate + 2 NADH + 2 H+ (R00286, EC 1.1.1.22). Catalysed by UDPglucose 6-dehydrogenase: rkpK (USDA257_c08070).
Xylitol <=> D-Xylulose. Xylitol + NAD+ <=> D-Xylulose + NADH + H+ (R01896, EC 1.1.1.14). Catalysed by L-iditol 2-dehydrogenase: tdh2 (USDA257_c19010).
D-Xylulose <=> D-Xylulose 5-phosphate. ATP + D-Xylulose <=> ADP + D-Xylulose 5-phosphate (R01639, EC 2.7.1.17). Catalysed by xylulokinase: fGGY (USDA257_c18800), xylB2 (USDA257_c53660).
D-Glucose 1-phosphate => UDP-glucose. UTP + D-Glucose 1-phosphate <=> Diphosphate + UDP-glucose (R00289, EC 2.7.7.9). Catalysed by UTP--glucose-1-phosphate uridylyltransferase: exoN1 (USDA257_c13900), exoN2 (USDA257_c52780).
D-Fructuronate <=> D-Mannonate. D-Mannonate + NAD+ <=> D-Fructuronate + NADH + H+ (R02454, EC 1.1.1.57). Catalysed by fructuronate reductase: uxuB (USDA257_c15480).
D-Mannonate <=> 2-Dehydro-3-deoxy-D-gluconate. D-Mannonate <=> 2-Dehydro-3-deoxy-D-gluconate + H2O (R05606, EC 4.2.1.8). Catalysed by mannonate dehydratase: uxuA1 (USDA257_c12390), uxuA2 (USDA257_c14720).
3-Dehydro-L-gulonate => 3-Dehydro-L-gulonate 6-phosphate. 3-Dehydro-L-gulonate + ATP <=> 3-Dehydro-L-gulonate 6-phosphate + ADP (R07127, EC 2.7.1.53). Catalysed by L-xylulokinase: lyx (USDA257_c56450).
L-Xylulose <=> L-Xylulose 5-phosphate. ATP + L-Xylulose <=> ADP + L-Xylulose 5-phosphate (R01901, EC 2.7.1.53). Catalysed by L-xylulokinase: lyx.
L-Xylulose <=> L-Lyxose (R01906, EC 5.3.1.-). Catalysed by L-rhamnose isomerase / sugar isomerase: USDA257_c02750.
2,5-Dioxopentanoate => 2-Oxoglutarate. 2,5-Dioxopentanoate + NAD+ + H2O <=> 2-Oxoglutarate + NADH + H+ (R11768, EC 1.2.1.-). Catalysed by alpha-ketoglutaric semialdehyde dehydrogenase: ycbD (USDA257_c47700).
D-Xylose <=> D-Xylulose (R01432, EC 5.3.1.5). Catalysed by xylose isomerase: USDA257_c18750, xylA (USDA257_c53650).
Pectate => 4-(4-Deoxy-alpha-D-gluc-4-enuronosyl)-D-galacturonate. Pectate <=> 4-(4-Deoxy-alpha-D-gluc-4-enuronosyl)-D-galacturonate + Pectate (R02361, EC 4.2.2.2). Catalysed by pectate lyase: USDA257_c32270.
5-Dehydro-4-deoxy-D-glucuronate <=> (4S)-4,6-Dihydroxy-2,5-dioxohexanoate (R04383, EC 5.3.1.17). Catalysed by 4-deoxy-L-threo-5-hexosulose-uronate ketol-isomerase: kduI1 (USDA257_c13150), kduI2 (USDA257_c17020).
2-Dehydro-3-deoxy-D-gluconate <=> (4S)-4,6-Dihydroxy-2,5-dioxohexanoate. 2-Dehydro-3-deoxy-D-gluconate + NAD+ <=> (4S)-4,6-Dihydroxy-2,5-dioxohexanoate + NADH + H+ (R01542, EC 1.1.1.127). Catalysed by 2-dehydro-3-deoxy-D-gluconate 5-dehydrogenase: kduD1 (USDA257_c13140), kduD2 (USDA257_c17080).
D-Ribulose 5-phosphate <=> D-Xylulose 5-phosphate (R01529, EC 5.1.3.1). Catalysed by ribulose-phosphate 3-epimerase: cbbE1 (USDA257_c31120), cbbE2 (USDA257_c37800).
D-Ribulose <=> D-Ribulose 5-phosphate. ATP + D-Ribulose <=> ADP + D-Ribulose 5-phosphate (R01526, EC 2.7.1.47). Catalysed by D-ribulokinase: araB2 (USDA257_c48980); D-ribulokinase: USDA257_c12930.
D-Ribulose 1-phosphate <=> Glycerone phosphate + Glycolaldehyde (R12696, EC 4.1.2.17). Catalysed by L-fuculose-phosphate aldolase: fucA (USDA257_c31570).
